A KEGG organism pathway
Organism: Carya illinoinensis (pecan) (Eukaryotes > Plants > Eudicots > Walnut family) (part 1 of 2)
The steps and any description are KEGG's general ones. This genome's genes are matched to them by orthology.

[Reaction sequence 1]
1) L-Glutamate => L-Glutamyl-tRNA(Glu). tRNA(Glu) + L-Glutamate + ATP <=> L-Glutamyl-tRNA(Glu) + Diphosphate + AMP (R05578, EC 6.1.1.17). Catalysed by glutamyl-tRNA synthetase: 122309729, 122318346.
2) L-Glutamyl-tRNA(Glu) => (S)-4-Amino-5-oxopentanoate. L-Glutamyl-tRNA(Glu) + NADPH + H+ <=> (S)-4-Amino-5-oxopentanoate + tRNA(Glu) + NADP+ (R04109, EC 1.2.1.70). Catalysed by glutamyl-tRNA reductase: 122310984, 122314910, 122318924.
3) (S)-4-Amino-5-oxopentanoate => 5-Aminolevulinate. 5-Aminolevulinate <=> (S)-4-Amino-5-oxopentanoate (R02272, EC 5.4.3.8). Catalysed by glutamate-1-semialdehyde 2,1-aminomutase: 122281055.
4) 5-Aminolevulinate => Porphobilinogen. 2 5-Aminolevulinate <=> Porphobilinogen + 2 H2O (R00036, EC 4.2.1.24). Catalysed by porphobilinogen synthase: 122299078.
5) Porphobilinogen => Hydroxymethylbilane. 4 Porphobilinogen + H2O <=> Hydroxymethylbilane + 4 Ammonia (R00084, EC 2.5.1.61). Catalysed by hydroxymethylbilane synthase: 122316886.
6) Hydroxymethylbilane => Uroporphyrinogen III. Hydroxymethylbilane <=> Uroporphyrinogen III + H2O (R03165, EC 4.2.1.75). Catalysed by uroporphyrinogen-III synthase: 122299428.
7) Uroporphyrinogen III => Coproporphyrinogen III. Uroporphyrinogen III <=> Coproporphyrinogen III + 4 CO2 (R03197, EC 4.1.1.37). Catalysed by uroporphyrinogen decarboxylase: 122281321, 122289179, 122292575, 122301556.
8) Coproporphyrinogen III => Protoporphyrinogen IX. Coproporphyrinogen III + Oxygen <=> Protoporphyrinogen IX + 2 CO2 + 2 H2O (R03220, EC 1.3.3.3). Catalysed by coproporphyrinogen III oxidase: 122313480.
9) Protoporphyrinogen IX => Protoporphyrin. Protoporphyrinogen IX + 3 Oxygen <=> Protoporphyrin + 3 Hydrogen peroxide (R03222, EC 1.3.3.4). Catalysed by protoporphyrinogen/coproporphyrinogen III oxidase: 122307623, 122315760.
10) Protoporphyrin => Heme. Protoporphyrin + Fe2+ <=> Heme + 2 H+ (R00310, EC 4.98.1.1). Catalysed by protoporphyrin/coproporphyrin ferrochelatase: 122297509, 122305226, 122308461.

[Reaction sequence 2 (genes listed for only part of it)]
1) Chorismate <=> Isochorismate (R01717, EC 5.4.4.2). Catalysed by menaquinone-specific isochorismate synthase: 122281207, 122289019; isochorismate synthase / 2-succinyl-5-enolpyruvyl-6-hydroxy-3-cyclohexene-1-carboxylate synthase / 2-succinyl-6-hydroxy-2,4-cyclohexadiene-1-carboxylate synthase / o-succinylbenzoate synthase: 122310506.
2) Isochorismate => 2-Succinyl-5-enolpyruvyl-6-hydroxy-3-cyclohexene-1-carboxylate. Isochorismate + 2-Oxoglutarate <=> 2-Succinyl-5-enolpyruvyl-6-hydroxy-3-cyclohexene-1-carboxylate + CO2 (R08165, EC 2.2.1.9). Catalysed by isochorismate synthase / 2-succinyl-5-enolpyruvyl-6-hydroxy-3-cyclohexene-1-carboxylate synthase / 2-succinyl-6-hydroxy-2,4-cyclohexadiene-1-carboxylate synthase / o-succinylbenzoate synthase: 122310506.
3) 2-Succinyl-5-enolpyruvyl-6-hydroxy-3-cyclohexene-1-carboxylate => (1R,6R)-6-Hydroxy-2-succinylcyclohexa-2,4-diene-1-carboxylate. 2-Succinyl-5-enolpyruvyl-6-hydroxy-3-cyclohexene-1-carboxylate <=> (1R,6R)-6-Hydroxy-2-succinylcyclohexa-2,4-diene-1-carboxylate + Pyruvate (R08166, EC 4.2.99.20). Catalysed by isochorismate synthase / 2-succinyl-5-enolpyruvyl-6-hydroxy-3-cyclohexene-1-carboxylate synthase / 2-succinyl-6-hydroxy-2,4-cyclohexadiene-1-carboxylate synthase / o-succinylbenzoate synthase: 122310506.
4) (1R,6R)-6-Hydroxy-2-succinylcyclohexa-2,4-diene-1-carboxylate => 2-Succinylbenzoate. 2-Succinylbenzoate + H2O <=> (1R,6R)-6-Hydroxy-2-succinylcyclohexa-2,4-diene-1-carboxylate (R04031, EC 4.2.1.113). Catalysed by isochorismate synthase / 2-succinyl-5-enolpyruvyl-6-hydroxy-3-cyclohexene-1-carboxylate synthase / 2-succinyl-6-hydroxy-2,4-cyclohexadiene-1-carboxylate synthase / o-succinylbenzoate synthase: 122310506.
5) 2-Succinylbenzoate => 2-Succinylbenzoyl-CoA. ATP + 2-Succinylbenzoate + CoA <=> AMP + Diphosphate + 2-Succinylbenzoyl-CoA (R04030, EC 6.2.1.26). Catalysed by o-succinylbenzoate---CoA ligase: 122275173, 122279262.
6) 2-Succinylbenzoyl-CoA => 1,4-Dihydroxy-2-naphthoyl-CoA. 2-Succinylbenzoyl-CoA <=> 1,4-Dihydroxy-2-naphthoyl-CoA + H2O (R07263, EC 4.1.3.36). Catalysed by naphthoate synthase: 122308757, 122309482.
7) 1,4-Dihydroxy-2-naphthoyl-CoA => 1,4-Dihydroxy-2-naphthoate. 1,4-Dihydroxy-2-naphthoyl-CoA + H2O <=> 1,4-Dihydroxy-2-naphthoate + CoA (R07262, EC 3.1.2.28). Catalysed by 1,4-dihydroxy-2-naphthoyl-CoA hydrolase: 122316629.
8) 1,4-Dihydroxy-2-naphthoate => 2-Carboxy-1,4-naphthoquinone. Reaction R12254. No gene is listed for this step.
9) 2-Carboxy-1,4-naphthoquinone + Phytyl diphosphate => 2-Phytyl-1,4-naphthoquinone. Phytyl diphosphate + 2-Carboxy-1,4-naphthoquinone <=> 2-Phytyl-1,4-naphthoquinone + Diphosphate + CO2 (R12255, EC 2.5.1.130). Catalysed by 2-carboxy-1,4-naphthoquinone phytyltransferase: 122310899.
10) 2-Phytyl-1,4-naphthoquinone => Demethylphylloquinol. 2-Phytyl-1,4-naphthoquinone + NADPH + H+ <=> Demethylphylloquinol + NADP+ (R11061, EC 1.6.5.12). Catalysed by demethylphylloquinone reductase: 122303325.
11) Demethylphylloquinol => Phylloquinol. Demethylphylloquinol + S-Adenosyl-L-methionine <=> Phylloquinol + S-Adenosyl-L-homocysteine (R04994, EC 2.1.1.329). Catalysed by demethylphylloquinol methyltransferase: 122313616.

[Reaction sequence 3]
1) GTP => 2,5-Diamino-6-(5-phospho-D-ribosylamino)pyrimidin-4(3H)-one. GTP + 4 H2O <=> Formate + 2,5-Diamino-6-(5-phospho-D-ribosylamino)pyrimidin-4(3H)-one + 2 Orthophosphate (R00425, EC 3.5.4.25). Catalysed by 3,4-dihydroxy 2-butanone 4-phosphate synthase / GTP cyclohydrolase II: 122292678, 122303665, 122311348, 122314007.
2) 2,5-Diamino-6-(5-phospho-D-ribosylamino)pyrimidin-4(3H)-one => 5-Amino-6-(5'-phosphoribosylamino)uracil. 2,5-Diamino-6-(5-phospho-D-ribosylamino)pyrimidin-4(3H)-one + H2O <=> 5-Amino-6-(5'-phosphoribosylamino)uracil + Ammonia (R03459, EC 3.5.4.26). Catalysed by diaminohydroxyphosphoribosylaminopyrimidine deaminase / 5-amino-6-(5-phosphoribosylamino)uracil reductase: 122309846, 122316011.
3) 5-Amino-6-(5'-phosphoribosylamino)uracil => 5-Amino-6-(5'-phospho-D-ribitylamino)uracil. 5-Amino-6-(5'-phospho-D-ribitylamino)uracil + NADP+ <=> 5-Amino-6-(5'-phosphoribosylamino)uracil + NADPH + H+ (R03458, EC 1.1.1.193). Catalysed by diaminohydroxyphosphoribosylaminopyrimidine deaminase / 5-amino-6-(5-phosphoribosylamino)uracil reductase: 122309846, 122316011.
4) 5-Amino-6-(5'-phospho-D-ribitylamino)uracil => 5-Amino-6-(1-D-ribitylamino)uracil. 5-Amino-6-(5'-phospho-D-ribitylamino)uracil + H2O <=> 5-Amino-6-(1-D-ribitylamino)uracil + Orthophosphate (R07280, EC 3.1.3.104). Catalysed by FMN hydrolase / 5-amino-6-(5-phospho-D-ribitylamino)uracil phosphatase: 122319148; 5-amino-6-(5-phospho-D-ribitylamino)uracil phosphatase: 122289967.
5) New starting compound: D-Ribulose 5-phosphate => L-3,4-Dihydroxybutan-2-one 4-phosphate. D-Ribulose 5-phosphate <=> L-3,4-Dihydroxybutan-2-one 4-phosphate + Formate (R07281, EC 4.1.99.12). Catalysed by 3,4-dihydroxy 2-butanone 4-phosphate synthase / GTP cyclohydrolase II: 122292678, 122303665, 122311348, 122314007.
6) 5-Amino-6-(1-D-ribitylamino)uracil + L-3,4-Dihydroxybutan-2-one 4-phosphate => 6,7-Dimethyl-8-(D-ribityl)lumazine. 5-Amino-6-(1-D-ribitylamino)uracil + L-3,4-Dihydroxybutan-2-one 4-phosphate <=> 6,7-Dimethyl-8-(D-ribityl)lumazine + 2 H2O + Orthophosphate (R04457, EC 2.5.1.78). Catalysed by 6,7-dimethyl-8-ribityllumazine synthase: 122278847.
7) 6,7-Dimethyl-8-(D-ribityl)lumazine => Riboflavin. 2 6,7-Dimethyl-8-(D-ribityl)lumazine <=> Riboflavin + 5-Amino-6-(1-D-ribitylamino)uracil (R00066, EC 2.5.1.9). Catalysed by riboflavin synthase: 122308333.
8) Riboflavin => FMN. ATP + Riboflavin <=> ADP + FMN (R00549, EC 2.7.1.26). Catalysed by riboflavin kinase / FMN hydrolase: 122276179, 122306610.
9) FMN => FAD. ATP + FMN <=> Diphosphate + FAD (R00161, EC 2.7.7.2). Catalysed by FAD synthetase: 122310566.

[Reaction sequence 4]
1) D-Fructose 6-phosphate => D-Mannose 6-phosphate. D-Mannose 6-phosphate <=> D-Fructose 6-phosphate (R00772, EC 5.3.1.8). Catalysed by mannose-6-phosphate isomerase: 122302816.
2) D-Mannose 6-phosphate <=> D-Mannose 1-phosphate (R01818, EC 5.4.2.8). Catalysed by phosphomannomutase: 122298448, 122309657.
3) D-Mannose 1-phosphate => GDP-mannose. GTP + D-Mannose 1-phosphate <=> Diphosphate + GDP-mannose (R00885, EC 2.7.7.13). Catalysed by mannose-1-phosphate guanylyltransferase: 122277792, 122281209, 122291430, 122301438, 122302526.
4) GDP-mannose <=> GDP-L-galactose (R00889, EC 5.1.3.18). Catalysed by GDP-D-mannose 3', 5'-epimerase: 122274241, 122274536, 122277832, 122282505, 122316821.
5) GDP-L-galactose => beta-L-Galactose 1-phosphate. GDP-L-galactose + D-Mannose 1-phosphate <=> beta-L-Galactose 1-phosphate + GDP-mannose (R07678, EC 2.7.7.69). Catalysed by GDP-L-galactose phosphorylase: 122280369, 122289824, 122303561.
6) beta-L-Galactose 1-phosphate => L-Galactose. beta-L-Galactose 1-phosphate + H2O <=> L-Galactose + Orthophosphate (R07674, EC 3.1.3.93). Catalysed by inositol-phosphate phosphatase / L-galactose 1-phosphate phosphatase: 122275989, 122279679.
7) L-Galactose => L-Galactono-1,4-lactone. L-Galactose + NAD+ <=> L-Galactono-1,4-lactone + NADH + H+ (R07675, EC 1.1.1.316). Catalysed by L-galactose dehydrogenase: 122314175.
8) L-Galactono-1,4-lactone => Ascorbate. L-Galactono-1,4-lactone + 2 Ferricytochrome c <=> Ascorbate + 2 Ferrocytochrome c + 2 H+ (R00640, EC 1.3.2.3). Catalysed by L-galactono-1,4-lactone dehydrogenase: 122279591.

[Reaction sequence 5 (genes listed for only part of it)]
1) GTP => Formamidopyrimidine nucleoside triphosphate. GTP + H2O <=> Formamidopyrimidine nucleoside triphosphate (R00428, EC 3.5.4.16). Catalysed by GTP cyclohydrolase IA: 122291881, 122294609.
2) Formamidopyrimidine nucleoside triphosphate => 2,5-Diaminopyrimidine nucleoside triphosphate. Formamidopyrimidine nucleoside triphosphate + H2O <=> 2,5-Diaminopyrimidine nucleoside triphosphate + Formate (R05046, EC 3.5.4.16). Catalysed by GTP cyclohydrolase IA: 122291881, 122294609.
3) 2,5-Diaminopyrimidine nucleoside triphosphate <=> 2,5-Diamino-6-(5'-triphosphoryl-3',4'-trihydroxy-2'-oxopentyl)-amino-4-oxopyrimidine (R05048, EC 3.5.4.16). Catalysed by GTP cyclohydrolase IA: 122291881, 122294609.
4) 2,5-Diamino-6-(5'-triphosphoryl-3',4'-trihydroxy-2'-oxopentyl)-amino-4-oxopyrimidine => 7,8-Dihydroneopterin 3'-triphosphate. 7,8-Dihydroneopterin 3'-triphosphate + H2O <=> 2,5-Diamino-6-(5'-triphosphoryl-3',4'-trihydroxy-2'-oxopentyl)-amino-4-oxopyrimidine (R04639, EC 3.5.4.16). Catalysed by GTP cyclohydrolase IA: 122291881, 122294609.
5) 7,8-Dihydroneopterin 3'-triphosphate => Dihydroneopterin phosphate. Reaction R04638. No gene is listed for this step.
6) Dihydroneopterin phosphate => 7,8-Dihydroneopterin. Reaction R04621. No gene is listed for this step.
* Alternative to steps 5-6: 7,8-Dihydroneopterin 3'-triphosphate => 7,8-Dihydroneopterin. 7,8-Dihydroneopterin 3'-triphosphate + 3 H2O <=> 7,8-Dihydroneopterin + 3 Orthophosphate (R04620, EC 3.1.3.1). Catalysed by alkaline phosphatase D: 122317544.
7) 7,8-Dihydroneopterin => 6-(Hydroxymethyl)-7,8-dihydropterin. 7,8-Dihydroneopterin <=> Glycolaldehyde + 6-(Hydroxymethyl)-7,8-dihydropterin (R03504, EC 4.1.2.25). Catalysed by 7,8-dihydroneopterin aldolase/epimerase/oxygenase: 122276064.
8) 6-(Hydroxymethyl)-7,8-dihydropterin => 6-Hydroxymethyl-7,8-dihydropterin diphosphate. ATP + 6-(Hydroxymethyl)-7,8-dihydropterin <=> AMP + 6-Hydroxymethyl-7,8-dihydropterin diphosphate (R03503, EC 2.7.6.3). Catalysed by 2-amino-4-hydroxy-6-hydroxymethyldihydropteridine diphosphokinase / dihydropteroate synthase: 122313206.
9) From the product of step 7: 6-(Hydroxymethyl)-7,8-dihydropterin => Dihydropteroate. 6-(Hydroxymethyl)-7,8-dihydropterin + 4-Aminobenzoate <=> Dihydropteroate + H2O (R03066, EC 2.5.1.15). Catalysed by 2-amino-4-hydroxy-6-hydroxymethyldihydropteridine diphosphokinase / dihydropteroate synthase: 122313206.
10) From the product of step 8: 6-Hydroxymethyl-7,8-dihydropterin diphosphate => Dihydropteroate. 6-Hydroxymethyl-7,8-dihydropterin diphosphate + 4-Aminobenzoate <=> Diphosphate + Dihydropteroate (R03067, EC 2.5.1.15). Catalysed by 2-amino-4-hydroxy-6-hydroxymethyldihydropteridine diphosphokinase / dihydropteroate synthase: 122313206.
11) Dihydropteroate => Dihydrofolate. ATP + Dihydropteroate + L-Glutamate <=> ADP + Orthophosphate + Dihydrofolate (R02237, EC 6.3.2.12, 6.3.2.17). Catalysed by folylpolyglutamate synthase: 122279304, 122301441; dihydrofolate synthase: 122314432.
12) Dihydrofolate <=> Tetrahydrofolate. Tetrahydrofolate + NAD+ <=> Dihydrofolate + NADH + H+ (R00936, EC 1.5.1.3). Catalysed by dihydrofolate reductase / thymidylate synthase: 122310717, 122313275, 122317474. Alternatively: Tetrahydrofolate + NADP+ <=> Dihydrofolate + NADPH + H+ (R00939, EC 1.5.1.3). Catalysed by dihydrofolate reductase / thymidylate synthase: 122310717, 122313275, 122317474.

[Reaction sequence 6]
1) Phytyl diphosphate + Homogentisate => 2-Methyl-6-phytylquinol. Phytyl diphosphate + Homogentisate <=> 2-Methyl-6-phytylquinol + Diphosphate + CO2 (R07500, EC 2.5.1.115). Catalysed by homogentisate phytyltransferase / homogentisate geranylgeranyltransferase: 122315331, 122318015.
2) 2-Methyl-6-phytylquinol => 2,3-Dimethyl-5-phytylquinol. 2-Methyl-6-phytylquinol + S-Adenosyl-L-methionine <=> 2,3-Dimethyl-5-phytylquinol + S-Adenosyl-L-homocysteine (R07501, EC 2.1.1.295). Catalysed by MPBQ/MSBQ methyltransferase: 122300743, 122316801, 122318706.
3) 2,3-Dimethyl-5-phytylquinol <=> gamma-Tocopherol (R07502, EC 5.5.1.24). Catalysed by tocopherol cyclase: 122317563, 122318800.
4) gamma-Tocopherol => alpha-Tocopherol. S-Adenosyl-L-methionine + gamma-Tocopherol <=> S-Adenosyl-L-homocysteine + alpha-Tocopherol (R07236, EC 2.1.1.95). Catalysed by tocopherol O-methyltransferase: 122311772.
5) From the product of step 1: 2-Methyl-6-phytylquinol <=> delta-Tocopherol (R07503, EC 5.5.1.24). Catalysed by tocopherol cyclase: 122317563, 122318800.
6) delta-Tocopherol => beta-Tocopherol. delta-Tocopherol + S-Adenosyl-L-methionine <=> beta-Tocopherol + S-Adenosyl-L-homocysteine (R07504, EC 2.1.1.95). Catalysed by tocopherol O-methyltransferase: 122311772.
7) From the substrate of step 1: Geranylgeranyl diphosphate + Homogentisate => 6-Geranylgeranyl-2-methylbenzene-1,4-diol. Geranylgeranyl diphosphate + Homogentisate <=> Diphosphate + 6-Geranylgeranyl-2-methylbenzene-1,4-diol + CO2 (R10708, EC 2.5.1.116). Catalysed by homogentisate phytyltransferase / homogentisate geranylgeranyltransferase: 122315331, 122318015.
8) 6-Geranylgeranyl-2-methylbenzene-1,4-diol => 6-Geranylgeranyl-2,3-dimethylbenzene-1,4-diol. S-Adenosyl-L-methionine + 6-Geranylgeranyl-2-methylbenzene-1,4-diol <=> S-Adenosyl-L-homocysteine + 6-Geranylgeranyl-2,3-dimethylbenzene-1,4-diol (R10710, EC 2.1.1.295). Catalysed by MPBQ/MSBQ methyltransferase: 122300743, 122316801, 122318706.
9) 6-Geranylgeranyl-2,3-dimethylbenzene-1,4-diol => gamma-Tocotrienol. gamma-Tocotrienol <=> 6-Geranylgeranyl-2,3-dimethylbenzene-1,4-diol (R10624, EC 5.5.1.24). Catalysed by tocopherol cyclase: 122317563, 122318800.
10) gamma-Tocotrienol => alpha-Tocotrienol. S-Adenosyl-L-methionine + gamma-Tocotrienol <=> S-Adenosyl-L-homocysteine + alpha-Tocotrienol (R10491, EC 2.1.1.95). Catalysed by tocopherol O-methyltransferase: 122311772.
11) From the product of step 7: 6-Geranylgeranyl-2-methylbenzene-1,4-diol => delta-Tocotrienol. delta-Tocotrienol <=> 6-Geranylgeranyl-2-methylbenzene-1,4-diol (R10623, EC 5.5.1.24). Catalysed by tocopherol cyclase: 122317563, 122318800.
12) delta-Tocotrienol => beta-Tocotrienol. S-Adenosyl-L-methionine + delta-Tocotrienol <=> S-Adenosyl-L-homocysteine + beta-Tocotrienol (R10492, EC 2.1.1.95). Catalysed by tocopherol O-methyltransferase: 122311772.

[Reaction sequence 7 (genes listed for only part of it)]
1) Glycine + NAD+ => ADP-5-ethyl-4-methylthiazole-2-carboxylate. NAD+ + Glycine + [Protein]-L-cysteine <=> ADP-5-ethyl-4-methylthiazole-2-carboxylate + Nicotinamide + [Protein]-dehydroalanine + 3 H2O (R10685, EC 2.4.2.60). Catalysed by cysteine-dependent adenosine diphosphate thiazole synthase: 122277821, 122282819, 122289841.
2) ADP-5-ethyl-4-methylthiazole-2-carboxylate => 2-(2-Carboxy-4-methylthiazol-5-yl)ethyl phosphate. Reaction R10711. No gene is listed for this step.
3) New starting compound: Aminoimidazole ribotide => 4-Amino-2-methyl-5-(phosphooxymethyl)pyrimidine. Aminoimidazole ribotide + S-Adenosyl-L-methionine <=> 4-Amino-2-methyl-5-(phosphooxymethyl)pyrimidine + 5'-Deoxyadenosine + L-Methionine + Formate + CO (R03472, EC 4.1.99.17). Catalysed by phosphomethylpyrimidine synthase: 122291521.
4) 4-Amino-2-methyl-5-(phosphooxymethyl)pyrimidine => 4-Amino-5-hydroxymethyl-2-methylpyrimidine diphosphate. ATP + 4-Amino-2-methyl-5-(phosphooxymethyl)pyrimidine <=> ADP + 4-Amino-5-hydroxymethyl-2-methylpyrimidine diphosphate (R04509, EC 2.7.4.7). Catalysed by hydroxymethylpyrimidine kinase / phosphomethylpyrimidine kinase / thiamine-phosphate diphosphorylase: 122308892.
5) 4-Amino-5-hydroxymethyl-2-methylpyrimidine diphosphate + 2-(2-Carboxy-4-methylthiazol-5-yl)ethyl phosphate => Thiamin monophosphate. 4-Amino-5-hydroxymethyl-2-methylpyrimidine diphosphate + 2-(2-Carboxy-4-methylthiazol-5-yl)ethyl phosphate <=> Thiamin monophosphate + Diphosphate + CO2 (R10712, EC 2.5.1.3). Catalysed by hydroxymethylpyrimidine kinase / phosphomethylpyrimidine kinase / thiamine-phosphate diphosphorylase: 122308892.
6) Thiamin monophosphate => Thiamine. Thiamin monophosphate + H2O <=> Thiamine + Orthophosphate (R02135, EC 3.1.3.100). Catalysed by thiamine phosphate phosphatase / amino-HMP aminohydrolase: 122305399, 122306086, 122315906.
7) Thiamine => Thiamin diphosphate. ATP + Thiamine <=> AMP + Thiamin diphosphate (R00619, EC 2.7.6.2). Catalysed by thiamine pyrophosphokinase: 122314715.

[Reaction sequence 8]
1) UMP <=> UDP. ATP + UMP <=> ADP + UDP (R00158, EC 2.7.4.14, 2.7.4.22). Catalysed by uridylate kinase: 122303458; UMP-CMP kinase: 122292443, 122294341, 122303140.
2) UDP <=> UTP. ATP + UDP <=> ADP + UTP (R00156, EC 2.7.4.6). Catalysed by nucleoside-diphosphate kinase: 122281722, 122288947, 122291311, 122294082, 122310228.
3) UTP => CTP. ATP + UTP + Ammonia <=> ADP + Orthophosphate + CTP (R00571, EC 6.3.4.2). Catalysed by CTP synthase: 122276428, 122279180, 122297067, 122299252, 122315847, 122318569. Alternatively: ATP + UTP + L-Glutamine + H2O <=> ADP + Orthophosphate + CTP + L-Glutamate (R00573, EC 6.3.4.2). Catalysed by CTP synthase: 122276428, 122279180, 122297067, 122299252, 122315847, 122318569.
4) CTP <=> CDP. ATP + CDP <=> ADP + CTP (R00570, EC 2.7.4.6). Catalysed by nucleoside-diphosphate kinase: 122281722, 122288947, 122291311, 122294082, 122310228.

[Reaction sequence 9]
1) L-Aspartate => Iminoaspartate. L-Aspartate + Oxygen <=> Iminoaspartate + Hydrogen peroxide (R00481, EC 1.4.3.16). Catalysed by L-aspartate oxidase: 122307220.
2) Iminoaspartate => Quinolinate. Quinolinate + 2 H2O + Orthophosphate <=> Iminoaspartate + Glycerone phosphate (R04292, EC 2.5.1.72). Catalysed by quinolinate synthase: 122281653.
3) Quinolinate => Nicotinate D-ribonucleotide. Nicotinate D-ribonucleotide + Diphosphate + CO2 <=> Quinolinate + 5-Phospho-alpha-D-ribose 1-diphosphate (R03348, EC 2.4.2.19). Catalysed by nicotinate-nucleotide pyrophosphorylase (carboxylating): 122310405, 122314466.
4) Nicotinate D-ribonucleotide => Deamino-NAD+. ATP + Nicotinate D-ribonucleotide <=> Diphosphate + Deamino-NAD+ (R03005, EC 2.7.7.1, 2.7.7.18). Catalysed by nicotinamide mononucleotide adenylyltransferase: 122290061.
5) Deamino-NAD+ => NAD+. ATP + Deamino-NAD+ + L-Glutamine + H2O <=> AMP + Diphosphate + NAD+ + L-Glutamate (R00257, EC 6.3.5.1). Catalysed by NAD+ synthase (glutamine-hydrolysing): 122281904.

[Reaction sequence 10]
1) Pantothenate => D-4'-Phosphopantothenate. ATP + Pantothenate <=> ADP + D-4'-Phosphopantothenate (R03018, EC 2.7.1.33). Catalysed by type II pantothenate kinase: 122308960, 122313966.
2) D-4'-Phosphopantothenate => (R)-4'-Phosphopantothenoyl-L-cysteine. ATP + D-4'-Phosphopantothenate + L-Cysteine <=> AMP + Diphosphate + (R)-4'-Phosphopantothenoyl-L-cysteine (R04230, EC 6.3.2.51). Catalysed by phosphopantothenate---cysteine ligase (ATP): 122309112, 122313154.
3) (R)-4'-Phosphopantothenoyl-L-cysteine => Pantetheine 4'-phosphate. (R)-4'-Phosphopantothenoyl-L-cysteine <=> Pantetheine 4'-phosphate + CO2 (R03269, EC 4.1.1.36). Catalysed by phosphopantothenoylcysteine decarboxylase: 122280845, 122290301.
4) Pantetheine 4'-phosphate => Dephospho-CoA. ATP + Pantetheine 4'-phosphate <=> Diphosphate + Dephospho-CoA (R03035, EC 2.7.7.3). Catalysed by pantetheine-phosphate adenylyltransferase: 122308225.
5) Dephospho-CoA => CoA. ATP + Dephospho-CoA <=> ADP + CoA (R00130, EC 2.7.1.24). Catalysed by dephospho-CoA kinase: 122274683.

[Reaction sequence 11]
1) Pimeloyl-[acyl-carrier protein] => 8-Amino-7-oxononanoate. Pimeloyl-[acyl-carrier protein] + L-Alanine <=> 8-Amino-7-oxononanoate + Acyl-carrier protein + CO2 (R10124, EC 2.3.1.47). Catalysed by 8-amino-7-oxononanoate synthase: 122303125.
2) New starting compound: Pimeloyl-CoA => 8-Amino-7-oxononanoate. Pimeloyl-CoA + L-Alanine <=> 8-Amino-7-oxononanoate + CoA + CO2 (R03210, EC 2.3.1.47). Catalysed by 8-amino-7-oxononanoate synthase: 122303125.
3) 8-Amino-7-oxononanoate => 7,8-Diaminononanoate. S-Adenosyl-L-methionine + 8-Amino-7-oxononanoate <=> S-Adenosyl-4-methylthio-2-oxobutanoate + 7,8-Diaminononanoate (R03231, EC 2.6.1.62). Catalysed by bifunctional dethiobiotin synthetase / spermidine---8-amino-7-oxononanoate transaminase: 122317059.
4) 7,8-Diaminononanoate => Dethiobiotin. ATP + 7,8-Diaminononanoate + CO2 <=> ADP + Orthophosphate + Dethiobiotin (R03182, EC 6.3.3.3). Catalysed by bifunctional dethiobiotin synthetase / spermidine---8-amino-7-oxononanoate transaminase: 122317059.
5) Dethiobiotin => Biotin. Dethiobiotin + Sulfur donor + 2 S-Adenosyl-L-methionine + 2 e- + 2 H+ <=> Biotin + 2 L-Methionine + 2 5'-Deoxyadenosine (R01078, EC 2.8.1.6). Catalysed by biotin synthase: 122300184.

[Reaction sequence 12]
1) GTP => (8S)-3',8-Cyclo-7,8-dihydroguanosine 5'-triphosphate. GTP + S-Adenosyl-L-methionine + Reduced acceptor <=> (8S)-3',8-Cyclo-7,8-dihydroguanosine 5'-triphosphate + 5'-Deoxyadenosine + L-Methionine + Acceptor (R09394, EC 4.1.99.22). Catalysed by GTP 3',8-cyclase: 122296602.
2) (8S)-3',8-Cyclo-7,8-dihydroguanosine 5'-triphosphate => Precursor Z. (8S)-3',8-Cyclo-7,8-dihydroguanosine 5'-triphosphate + H2O <=> Precursor Z + Diphosphate (R11372, EC 4.6.1.17). Catalysed by cyclic pyranopterin monophosphate synthase: 122311331.
3) Precursor Z => Molybdopterin. Precursor Z + 2 Thiocarboxy-[sulfur-carrier protein] <=> Molybdopterin + 2 Sulfur-carrier protein (R09395, EC 2.8.1.12). Catalysed by molybdopterin synthase catalytic subunit: 122292488.
4) Molybdopterin => Adenylated molybdopterin. ATP + Molybdopterin <=> Diphosphate + Adenylated molybdopterin (R09726, EC 2.7.7.75). Catalysed by gephyrin: 122291856.
5) Adenylated molybdopterin => Molybdoenzyme molybdenum cofactor. Adenylated molybdopterin + Molybdate <=> Molybdoenzyme molybdenum cofactor + AMP + H2O (R09735, EC 2.10.1.1). Catalysed by gephyrin: 122291856.

[Reaction sequence 13]
1) IMP => N6-(1,2-Dicarboxyethyl)-AMP. GTP + IMP + L-Aspartate <=> GDP + Orthophosphate + N6-(1,2-Dicarboxyethyl)-AMP (R01135, EC 6.3.4.4). Catalysed by adenylosuccinate synthase: 122277167, 122279553.
2) N6-(1,2-Dicarboxyethyl)-AMP => AMP. N6-(1,2-Dicarboxyethyl)-AMP <=> Fumarate + AMP (R01083, EC 4.3.2.2). Catalysed by adenylosuccinate lyase: 122309305, 122314191.

The pathway described above: Biosynthesis of cofactors - Carya illinoinensis (pecan)
KEGG pathway cill01240
Class: Pathway map
